SRR9205582.asm1 (Gibbons-Lab/2021_microbiome_course_data): Alternate Carbon, Levulinate Metabolism
Organism: an organism or community that the file does not name
7 reactions and 1 gene.
The model file names no subsystems; reactions are grouped by the subsystem or pathway that their identifiers have in BiGG, VMH, KEGG or MetaCyc, so a group may be only a fragment of its pathway.

1. Levulinate CoA ligase (LEVUACOAL)
   4 Oxopentanoate + ATP + Coenzyme A → 4 Oxopentanoyl CoA + AMP + Diphosphate  (cytosol)

2. 4 Oxopentanoyl CoA 4 dehydrogenase (NAD) (4OXPTCOADHx)
   4 Oxopentanoyl CoA + H+ + Nicotinamide adenine dinucleotide - reduced → 4 Hydroxypentanoyl CoA + Nicotinamide adenine dinucleotide  (cytosol)
   Genes: k141_619_207

3. 4 Hydroxypentanoyl CoA kinase (4HPTNCOAK)
   4 Hydroxypentanoyl CoA + ATP → 4 Phosphooxypentanoyl CoA + ADP + H+  (cytosol)

4. 4 (Phosphooxy pentanoyl CoA mutase (4POPCOAM)
   4 Phosphooxypentanoyl CoA → 3 Pentenoyl CoA + Phosphate  (cytosol)

5. 4 (Phosphooxy pentanoyl CoA mutase (4POPCOAM2)
   3 Pentenoyl CoA ⇌ 2 Pentenoyl CoA  (cytosol)

6. 4 (Phosphooxy pentanoyl CoA mutase (4POPCOAM3)
   2 Pentenoyl CoA + H2O → 3-Hydroxypentoyl-CoA  (cytosol)

7. 4 Oxopentanoyl CoA 4 dehydrogenase (NADP) (4OXPTCOADHy)
   4 Oxopentanoyl CoA + H+ + Nicotinamide adenine dinucleotide phosphate - reduced → 4 Hydroxypentanoyl CoA + Nicotinamide adenine dinucleotide phosphate  (cytosol)
   Genes: k141_619_207